# Cardiolipin Biosynthesis CL(14:0/18:1(9Z)/20:4(5Z,8Z,11Z,14Z)/18:2(9Z,12Z)) (SMP0661497)

Organism: Rattus norvegicus
Category: Metabolite Pathway / Metabolic
Propagated by homology from SMP0220979

## Description
Cardiolipin (CL) is an important component of the inner mitochondrial membrane where it constitutes about 20% of the total lipid composition. It is essential for the optimal function of numerous enzymes that are involved in mitochondrial energy metabolism (Wikipedia). Cardiolipin biosynthesis occurs mainly in the mitochondria, but there also exists an alternative synthesis route for CDP-diacylglycerol that takes place in the endoplasmic reticulum. This second route may supplement this pathway. All membrane-localized enzymes are coloured dark green in the image. First, dihydroxyacetone phosphate (or glycerone phosphate) from glycolysis is used by the cytosolic enzyme glycerol-3-phosphate dehydrogenase [NAD(+)] to synthesize sn-glycerol 3-phosphate. Second, the mitochondrial outer membrane enzyme glycerol-3-phosphate acyltransferase esterifies an acyl-group to the sn-1 position of sn-glycerol 3-phosphate to form 1-acyl-sn-glycerol 3-phosphate (lysophosphatidic acid or LPA). Third, the enzyme 1-acyl-sn-glycerol-3-phosphate acyltransferase converts LPA into phosphatidic acid (PA or 1,2-diacyl-sn-glycerol 3-phosphate) by esterifying an acyl-group to the sn-2 position of the glycerol backbone. PA is then transferred to the inner mitochondrial membrane to continue cardiolipin synthesis. Fourth, magnesium-dependent phosphatidate cytidylyltransferase catalyzes the conversion of PA into CDP-diacylglycerol. Fifth, CDP-diacylglycerol--glycerol-3-phosphate 3-phosphatidyltransferase synthesizes phosphatidylglycerophosphate (PGP). Sixth, phosphatidylglycerophosphatase and protein-tyrosine phosphatase dephosphorylates PGP to form phosphatidylglycerol (PG). Last, cardiolipin synthase catalyzes the synthesis of cardiolipin by transferring a phosphatidyl group from a second CDP-diacylglycerol to PG. It requires a divalent metal cation cofactor.

## References
PMID 15057822, PMID 22673903, PMID 15489334, PMID 15632090